Peptidoglycan biosynthesis in Hoylesella enoeca
Subsystem of 76123.5 (emmamglass/PATHGENN), a genome-scale metabolic model of Hoylesella enoeca. It holds 6 reactions and 8 genes.
The model file names no subsystems; reactions are grouped by the subsystem or pathway that their identifiers have in BiGG, VMH, KEGG or MetaCyc, so a group may be only a fragment of its pathway.
Gene identifiers with a prefix, such as peo:AS203_09285, appear to be sequence matches in KEGG and can belong to other species.

1. Undecaprenyl-diphosphate phosphohydrolase, EC 3.6.1.27
   Bactoprenyl diphosphate + H2O -> Phosphate + 2 H+ + Undecaprenylphosphate  (cytosol)
   Genes: peo:AS203_09285 or peo:AS203_07885

2. Udpmurac(Oyl-L-Ala-D-Gamma-Glu-L-Lys-D-Ala-D-Ala):Undecaprenyl-Phosphate Phospho-N-Acetylmuramoyl-Pentapeptide-Transferase, EC 2.7.8.13
   UDPMurAc(oyl-L-Ala-D-gamma-Glu-L-Lys-D-Ala-D-Ala) + Undecaprenylphosphate <-> MurAc(oyl-L-Ala-D-gamma-Glu-L-Lys-D-Ala-D-Ala)-diphospho- undecaprenol + UMP  (cytosol)
   Genes: peo:AS203_00445

3. Udp-N-Acetylmuramoyl-L-Alanyl-Gamma-D-Glutamyl-Meso-2,6-Diaminopimeloyl-D-Alanyl-D-Alanine:Undecaprenyl-Phosphate Phospho-N-Acetylmuramoyl-Pentapeptide-Transferase, EC 2.7.8.13
   Undecaprenylphosphate + UDP-N-acetylmuramoyl-L-alanyl-D-glutamyl-6-carboxy-L-lysyl-D-alanyl- D-alanine <-> Undecaprenyl-diphospho-N-acetylmuramoyl-L-alanyl-D-glutamyl-meso-2-6-diaminopimeloyl-D-alanyl-D-alanine + UMP  (cytosol)
   Genes: peo:AS203_00445

4. Udp-N-Acetyl-D-Glucosamine:Undecaprenyl-Diphospho-N-Acetylmuramoyl-L-Alanyl-Gamma-D-Glutamyl-Meso-2,6-Diaminopimeloyl-D-Alanyl-D-Alanine 4-Beta-N-Acetylglucosaminlytransferase, EC 2.4.1.227
   Undecaprenyl-diphospho-N-acetylmuramoyl-L-alanyl-D-glutamyl-meso-2-6-diaminopimeloyl-D-alanyl-D-alanine + UDP-N-acetylglucosamine <-> Undecaprenyl-diphospho-N-acetylmuramoyl--N-acetylglucosamine-L-ala-D-glu-meso-2-6-diaminopimeloyl-D-ala-D-ala + UDP  (cytosol)
   Genes: lxy:O159_16300 or peo:AS203_00500

5. Udp-N-Acetyl-D-Glucosamine:N-Acetyl-Alpha-D-Muramyl(Oyl-L-Ala-Gamma-D-Glu-L-Lys-D-Ala-D-Ala)-Diphosphoundecaprenol 4-Beta-N-Acetylglucosaminlytransferase, EC 2.4.1.227
   UDP-N-acetylglucosamine + MurAc(oyl-L-Ala-D-gamma-Glu-L-Lys-D-Ala-D-Ala)-diphospho- undecaprenol <-> Undecaprenyl-diphospho-N-acetylmuramoyl-(N-acetylglucosamine)-L-alanyl-gamma-D-glutamyl-L-lysyl-D-alanyl-D-alanine + UDP  (cytosol)
   Genes: lxy:O159_16300 or peo:AS203_00500

6. Udp-N-Acetylmuramoyl-L-Alanyl-D-Glutamyl-L-Lysine:Alanyl-D-Alanine Ligase (Adp-Forming), EC 6.3.2.10
   UDP-N-acetylmuramoyl-L-alanyl-D-glutamyl-L-lysine + ATP + Ala-Ala <-> UDP-N-acetylmuramoyl-L-alanyl-D-glutamyl-L-lysyl-D-alanyl-D-alanine + ADP + Phosphate + H+  (cytosol)
   Genes: net:Neut_0908 or hmo:HM1_1592 or peo:AS203_10030